Glutamate metabolism in an organism or community that the file does not name
Subsystem of iEZ481_Citrate-MOPS (JuBiotech/Supplement_to_Heinzel_et_al._MaxEnt_2024), a genome-scale metabolic model of an organism or community that the file does not name. It holds 3 reactions and 3 genes.

reaction | equation | compartment | EC | gene rule | PMID
gdh | h + nadph + akg + nh3 <=> h2o + nadp + glu-L | cytoplasm | - | gdh | -
glnA | atp + glu-L + nh3 => 3 h + adp + pi + gln-L | cytoplasm | - | glnA | -
gltBD | h + nadph + akg + gln-L => nadp + 2 glu-L | cytoplasm | - | gltBD | -

Genes: gltBD, gdh, glnA